D-Alanine metabolism in Prevotella denticola
Subsystem of 28129.60 (emmamglass/PATHGENN), a genome-scale metabolic model of Prevotella denticola. It holds 3 reactions and 4 genes.
The model file names no subsystems; reactions are grouped by the subsystem or pathway that their identifiers have in BiGG, VMH, KEGG or MetaCyc, so a group may be only a fragment of its pathway.
The model names genes by KEGG entries, such as aps:CFPG_122. These are probably homologs, not this organism's own genes.

1. ALAR, EC 5.1.1.1
   L-Alanine <=> D-Alanine  (cytosol)
   Genes: aps:CFPG_122

2. ALAALAr, EC 6.3.2.4
   2 D-Alanine + ATP => Ala-Ala + ADP + Phosphate + H+  (cytosol)
   Genes: pdn:HMPREF9137_0399 or hhy:Halhy_2387

3. D-Alanine:poly(ribitol phosphate) ligase (AMP-forming), EC 6.1.1.13
   (Ribitol phosphate)n + ATP + D-Alanine <=> O-D-Alanyl-poly(ribitol phosphate) + PPi + AMP + H+  (cytosol)
   Genes: ral:Rumal_1038

Genes: pdn:HMPREF9137_0399, hhy:Halhy_2387, aps:CFPG_122, ral:Rumal_1038